Biosynthesis of cofactors - Sporothrix schenckii
KEGG pathway ssck01240
Organism: Sporothrix schenckii (Eukaryotes > Fungi > Ascomycetes > Sordariomycetes)
The steps and any description are KEGG's general ones. This genome's genes are matched to them by orthology.
Class: Pathway map

[Heme biosynthesis, animals and fungi, glycine => heme (module M00868, complete in this genome)]
(1) Glycine => 5-Aminolevulinate. Succinyl-CoA + Glycine <=> 5-Aminolevulinate + CoA + CO2 (R00830, EC 2.3.1.37). Catalysed by 5-aminolevulinate synthase: SPSK_02321.
(2) 5-Aminolevulinate => Porphobilinogen. 2 5-Aminolevulinate <=> Porphobilinogen + 2 H2O (R00036, EC 4.2.1.24). Catalysed by porphobilinogen synthase: SPSK_01192.
(3) Porphobilinogen => Hydroxymethylbilane. 4 Porphobilinogen + H2O <=> Hydroxymethylbilane + 4 Ammonia (R00084, EC 2.5.1.61). Catalysed by hydroxymethylbilane synthase: SPSK_07740.
(4) Hydroxymethylbilane => Uroporphyrinogen III. Hydroxymethylbilane <=> Uroporphyrinogen III + H2O (R03165, EC 4.2.1.75). Catalysed by uroporphyrinogen-III synthase: SPSK_00565.
(5) Uroporphyrinogen III => Coproporphyrinogen III. Uroporphyrinogen III <=> Coproporphyrinogen III + 4 CO2 (R03197, EC 4.1.1.37). Catalysed by uroporphyrinogen decarboxylase: SPSK_06300.
(6) Coproporphyrinogen III => Protoporphyrinogen IX. Coproporphyrinogen III + Oxygen <=> Protoporphyrinogen IX + 2 CO2 + 2 H2O (R03220, EC 1.3.3.3). Catalysed by coproporphyrinogen III oxidase: SPSK_00274.
(7) Protoporphyrinogen IX => Protoporphyrin. Protoporphyrinogen IX + 3 Oxygen <=> Protoporphyrin + 3 Hydrogen peroxide (R03222, EC 1.3.3.4). Catalysed by protoporphyrinogen/coproporphyrinogen III oxidase: SPSK_08568.
(8) Protoporphyrin => Heme. Protoporphyrin + Fe2+ <=> Heme + 2 H+ (R00310, EC 4.98.1.1). Catalysed by protoporphyrin/coproporphyrin ferrochelatase: SPSK_09212.

[Ubiquinone biosynthesis, eukaryotes, 4-hydroxybenzoate + polyprenyl-PP => ubiquinone (module M00128, complete in this genome)]
(1) 4-Hydroxybenzoate + all-trans-Polyprenyl diphosphate => 4-Hydroxy-3-polyprenylbenzoate. all-trans-Polyprenyl diphosphate + 4-Hydroxybenzoate <=> 4-Hydroxy-3-polyprenylbenzoate + Diphosphate (R05000, EC 2.5.1.39). Catalysed by 4-hydroxybenzoate polyprenyltransferase: SPSK_09419.
(2) 4-Hydroxy-3-polyprenylbenzoate => 3,4-Dihydroxy-5-polyprenylbenzoate. 4-Hydroxy-3-polyprenylbenzoate + 2 Reduced [2Fe-2S] ferredoxin + Oxygen + 2 H+ <=> 3,4-Dihydroxy-5-polyprenylbenzoate + 2 Oxidized [2Fe-2S] ferredoxin + H2O (R08770, EC 1.14.15.45). Catalysed by 4-hydroxy-3-polyprenylbenzoate 5-hydroxylase / 2-methoxy-6-polyprenylphenol 4-hydroxylase: SPSK_05189.
(3) 3,4-Dihydroxy-5-polyprenylbenzoate => 3-Methoxy-4-hydroxy-5-polyprenylbenzoate. 3,4-Dihydroxy-5-polyprenylbenzoate + S-Adenosyl-L-methionine <=> 3-Methoxy-4-hydroxy-5-polyprenylbenzoate + S-Adenosyl-L-homocysteine (R08771, EC 2.1.1.114). Catalysed by polyprenyldihydroxybenzoate methyltransferase / 3-demethylubiquinol 3-O-methyltransferase: SPSK_05377.
(4) 3-Methoxy-4-hydroxy-5-polyprenylbenzoate => 2-Polyprenyl-6-methoxyphenol. 3-Methoxy-4-hydroxy-5-polyprenylbenzoate <=> 2-Polyprenyl-6-methoxyphenol + CO2 (R08772, EC 4.1.1.130). Catalysed by 4-hydroxy-3-methoxy-5-polyprenylbenzoate decarboxylase: SPSK_01865.
(5) 2-Polyprenyl-6-methoxyphenol => 2-Methoxy-6-all-trans-polyprenyl-1,4-benzoquinol. 2-Polyprenyl-6-methoxyphenol + 2 Reduced [2Fe-2S] ferredoxin + Oxygen + 2 H+ <=> 2-Methoxy-6-all-trans-polyprenyl-1,4-benzoquinol + 2 Oxidized [2Fe-2S] ferredoxin + H2O (R13426, EC 1.14.15.46). Catalysed by 4-hydroxy-3-polyprenylbenzoate 5-hydroxylase / 2-methoxy-6-polyprenylphenol 4-hydroxylase: SPSK_05189.
(6) 2-Methoxy-6-all-trans-polyprenyl-1,4-benzoquinol => 5-Methoxy-2-methyl-3-(all-trans-polyprenyl)benzene-1,4-diol. S-Adenosyl-L-methionine + 2-Methoxy-6-all-trans-polyprenyl-1,4-benzoquinol <=> S-Adenosyl-L-homocysteine + 5-Methoxy-2-methyl-3-(all-trans-polyprenyl)benzene-1,4-diol (R09737, EC 2.1.1.201). Catalysed by 2-methoxy-6-polyprenyl-1,4-benzoquinol methylase: SPSK_10372.
(7) 5-Methoxy-2-methyl-3-(all-trans-polyprenyl)benzene-1,4-diol => 2-Polyprenyl-3-methyl-6-methoxy-1,4-benzoquinone. Reaction R13456. No gene is listed for this step.
(8) 2-Polyprenyl-3-methyl-6-methoxy-1,4-benzoquinone => 2-Polyprenyl-3-methyl-5-hydroxy-6-methoxy-1,4-benzoquinone. 2-Polyprenyl-3-methyl-6-methoxy-1,4-benzoquinone + NADH + Oxygen <=> 2-Polyprenyl-3-methyl-5-hydroxy-6-methoxy-1,4-benzoquinone + NAD+ + H2O (R13408, EC 1.14.13.253). Catalysed by 3-demethoxyubiquinone 3-hydroxylase (NADH): SPSK_09652.
(9) 2-Polyprenyl-3-methyl-5-hydroxy-6-methoxy-1,4-benzoquinone => Ubiquinone. 2-Polyprenyl-3-methyl-5-hydroxy-6-methoxy-1,4-benzoquinone + S-Adenosyl-L-methionine <=> Ubiquinone + S-Adenosyl-L-homocysteine (R08781, EC 2.1.1.64). Catalysed by polyprenyldihydroxybenzoate methyltransferase / 3-demethylubiquinol 3-O-methyltransferase: SPSK_05377.

[Adenine ribonucleotide biosynthesis, IMP => ADP,ATP (module M00049, complete in this genome)]
(1) IMP => N6-(1,2-Dicarboxyethyl)-AMP. GTP + IMP + L-Aspartate <=> GDP + Orthophosphate + N6-(1,2-Dicarboxyethyl)-AMP (R01135, EC 6.3.4.4). Catalysed by adenylosuccinate synthase: SPSK_08779.
(2) N6-(1,2-Dicarboxyethyl)-AMP => AMP. N6-(1,2-Dicarboxyethyl)-AMP <=> Fumarate + AMP (R01083, EC 4.3.2.2). Catalysed by adenylosuccinate lyase: SPSK_07243.
(3) AMP => ADP. ATP + AMP <=> 2 ADP (R00127, EC 2.7.4.3). Catalysed by adenylate kinase: SPSK_00302; adenylate kinase: SPSK_05558. Alternatively: Nucleoside triphosphate + AMP <=> NDP + ADP (R00333, EC 2.7.4.10). Catalysed by nucleoside-triphosphate--adenylate kinase: SPSK_05456.
(4) ADP => ATP. ATP + NDP <=> ADP + Nucleoside triphosphate (R00331, EC 2.7.4.6). Catalysed by nucleoside-diphosphate kinase: SPSK_09346.

[Pyrimidine ribonucleotide biosynthesis, UMP => UDP/UTP,CDP/CTP (module M00052, complete in this genome)]
(1) UMP <=> UDP. ATP + UMP <=> ADP + UDP (R00158, EC 2.7.4.14). Catalysed by UMP-CMP kinase: SPSK_06620.
(2) UDP <=> UTP. ATP + UDP <=> ADP + UTP (R00156, EC 2.7.4.6). Catalysed by nucleoside-diphosphate kinase: SPSK_09346.
(3) UTP => CTP. ATP + UTP + Ammonia <=> ADP + Orthophosphate + CTP (R00571, EC 6.3.4.2). Catalysed by CTP synthase: SPSK_08922. Alternatively: ATP + UTP + L-Glutamine + H2O <=> ADP + Orthophosphate + CTP + L-Glutamate (R00573, EC 6.3.4.2). Catalysed by CTP synthase: SPSK_08922.
(4) CTP <=> CDP. ATP + CDP <=> ADP + CTP (R00570, EC 2.7.4.6). Catalysed by nucleoside-diphosphate kinase: SPSK_09346.

[Biotin biosynthesis, pimeloyl-ACP/CoA => biotin (module M00123, complete in this genome)]
(1) Pimeloyl-[acyl-carrier protein] => 8-Amino-7-oxononanoate. Pimeloyl-[acyl-carrier protein] + L-Alanine <=> 8-Amino-7-oxononanoate + Acyl-carrier protein + CO2 (R10124, EC 2.3.1.47). Catalysed by 8-amino-7-oxononanoate synthase: SPSK_03390.
(2) New starting compound: Pimeloyl-CoA => 8-Amino-7-oxononanoate. Pimeloyl-CoA + L-Alanine <=> 8-Amino-7-oxononanoate + CoA + CO2 (R03210, EC 2.3.1.47). Catalysed by 8-amino-7-oxononanoate synthase: SPSK_03390.
(3) 8-Amino-7-oxononanoate => 7,8-Diaminononanoate. S-Adenosyl-L-methionine + 8-Amino-7-oxononanoate <=> S-Adenosyl-4-methylthio-2-oxobutanoate + 7,8-Diaminononanoate (R03231, EC 2.6.1.62). Catalysed by bifunctional dethiobiotin synthetase / spermidine---8-amino-7-oxononanoate transaminase: SPSK_03105.
(4) 7,8-Diaminononanoate => Dethiobiotin. ATP + 7,8-Diaminononanoate + CO2 <=> ADP + Orthophosphate + Dethiobiotin (R03182, EC 6.3.3.3). Catalysed by bifunctional dethiobiotin synthetase / spermidine---8-amino-7-oxononanoate transaminase: SPSK_03105.
(5) Dethiobiotin => Biotin. Dethiobiotin + Sulfur donor + 2 S-Adenosyl-L-methionine + 2 e- + 2 H+ <=> Biotin + 2 L-Methionine + 2 5'-Deoxyadenosine (R01078, EC 2.8.1.6). Catalysed by biotin synthase: SPSK_02571.

[C1-unit interconversion, eukaryotes (module M00141, complete in this genome)]
(1) Tetrahydrofolate => 5,10-Methylenetetrahydrofolate. 5,10-Methylenetetrahydrofolate + Glycine + H2O <=> Tetrahydrofolate + L-Serine (R00945, EC 2.1.2.1). Catalysed by glycine hydroxymethyltransferase: SPSK_00503, SPSK_08885.
(2) 5,10-Methylenetetrahydrofolate <=> 5,10-Methenyltetrahydrofolate. 5,10-Methylenetetrahydrofolate + NADP+ <=> 5,10-Methenyltetrahydrofolate + NADPH (R01220, EC 1.5.1.5). Catalysed by methylenetetrahydrofolate dehydrogenase (NADP+) / methenyltetrahydrofolate cyclohydrolase / formyltetrahydrofolate synthetase: SPSK_10843.
(3) 5,10-Methenyltetrahydrofolate <=> 10-Formyltetrahydrofolate. 5,10-Methenyltetrahydrofolate + H2O <=> 10-Formyltetrahydrofolate + H+ (R01655, EC 3.5.4.9). Catalysed by methylenetetrahydrofolate dehydrogenase (NADP+) / methenyltetrahydrofolate cyclohydrolase / formyltetrahydrofolate synthetase: SPSK_10843.
(4) 10-Formyltetrahydrofolate => Tetrahydrofolate. Tetrahydrofolate + Formate + ATP <=> ADP + Orthophosphate + 10-Formyltetrahydrofolate (R00943, EC 6.3.4.3). Catalysed by methylenetetrahydrofolate dehydrogenase (NADP+) / methenyltetrahydrofolate cyclohydrolase / formyltetrahydrofolate synthetase: SPSK_10843.

[Glutathione biosynthesis, glutamate => glutathione (module M00118, complete in this genome)]
(1) L-Glutamate => gamma-L-Glutamyl-L-cysteine. ATP + L-Glutamate + L-Cysteine <=> ADP + Orthophosphate + gamma-L-Glutamyl-L-cysteine (R00894, EC 6.3.2.2). Catalysed by glutamate---cysteine ligase catalytic subunit: SPSK_04991; glutamate---cysteine ligase regulatory subunit: SPSK_07451.
(2) gamma-L-Glutamyl-L-cysteine => Glutathione. ATP + gamma-L-Glutamyl-L-cysteine + Glycine <=> ADP + Orthophosphate + Glutathione (R00497, EC 6.3.2.3). Catalysed by glutathione synthase: SPSK_02419.

[Lipoic acid biosynthesis, eukaryotes, octanoyl-ACP => dihydrolipoyl-H (module M00882, complete in this genome)]
(1) Octanoyl-[acp] => [Glycine cleavage system H]-N6-octanoyl-L-lysine. Octanoyl-[acp] + Glycine cleavage system H <=> [Glycine cleavage system H]-N6-octanoyl-L-lysine + Acyl-carrier protein (R12428, EC 2.3.1.181). Catalysed by lipoyl(octanoyl) transferase 2: SPSK_04429.
(2) [Glycine cleavage system H]-N6-octanoyl-L-lysine => Dihydrolipoylprotein. [Glycine cleavage system H]-N6-octanoyl-L-lysine + [Fe-S] cluster scaffold protein carrying a [4Fe-4S]2+ cluster + 2 S-Adenosyl-L-methionine + 2 Reduced [2Fe-2S] ferredoxin + 8 H+ <=> Dihydrolipoylprotein + [Fe-S] cluster scaffold protein + 2 Hydrogen sulfide + 4 Fe2+ + 2 L-Methionine + 2 5'-Deoxyadenosine + 2 Oxidized [2Fe-2S] ferredoxin (R12424, EC 2.8.1.8). Catalysed by lipoyl synthase: SPSK_09284.

[Heme biosynthesis, plants and bacteria, glutamate => heme (module M00121, partly present)]
(1) L-Glutamate => L-Glutamyl-tRNA(Glu). tRNA(Glu) + L-Glutamate + ATP <=> L-Glutamyl-tRNA(Glu) + Diphosphate + AMP (R05578, EC 6.1.1.17). Catalysed by glutamyl-tRNA synthetase: SPSK_01513, SPSK_06017, SPSK_07248.
(2) L-Glutamyl-tRNA(Glu) => (S)-4-Amino-5-oxopentanoate. Reaction R04109. No gene is listed for this step.
(3) (S)-4-Amino-5-oxopentanoate => 5-Aminolevulinate. 5-Aminolevulinate <=> (S)-4-Amino-5-oxopentanoate (R02272, EC 5.4.3.8). Catalysed by glutamate-1-semialdehyde 2,1-aminomutase: SPSK_03305.
(4) 5-Aminolevulinate => Porphobilinogen. Reaction R00036 (SPSK_01192), as in step 2 of module M00868.
(5) Porphobilinogen => Hydroxymethylbilane. Reaction R00084 (SPSK_07740), as in step 3 of module M00868.
(6) Hydroxymethylbilane => Uroporphyrinogen III. Reaction R03165 (SPSK_00565), as in step 4 of module M00868.
(7) Uroporphyrinogen III => Coproporphyrinogen III. Reaction R03197 (SPSK_06300), as in step 5 of module M00868.
(8) Coproporphyrinogen III => Protoporphyrinogen IX. Reaction R03220 (SPSK_00274), as in step 6 of module M00868.
(9) Protoporphyrinogen IX => Protoporphyrin. Reaction R03222 (SPSK_08568), as in step 7 of module M00868.
(10) Protoporphyrin => Heme. Reaction R00310 (SPSK_09212), as in step 8 of module M00868.

[Riboflavin biosynthesis, fungi, GTP => riboflavin/FMN/FAD (module M00911, partly present)]
(1) GTP => 2,5-Diamino-6-(5-phospho-D-ribosylamino)pyrimidin-4(3H)-one. GTP + 4 H2O <=> Formate + 2,5-Diamino-6-(5-phospho-D-ribosylamino)pyrimidin-4(3H)-one + 2 Orthophosphate (R00425, EC 3.5.4.25). Catalysed by GTP cyclohydrolase II: SPSK_09268.
(2) 2,5-Diamino-6-(5-phospho-D-ribosylamino)pyrimidin-4(3H)-one => 2,5-Diamino-6-(5-phospho-D-ribitylamino)pyrimidin-4(3H)-one. 2,5-Diamino-6-(5-phospho-D-ribosylamino)pyrimidin-4(3H)-one + NADH + H+ <=> 2,5-Diamino-6-(5-phospho-D-ribitylamino)pyrimidin-4(3H)-one + NAD+ (R09375, EC 1.1.1.302). Catalysed by 2,5-diamino-6-(ribosylamino)-4(3H)-pyrimidinone 5'-phosphate reductase: SPSK_03569. Alternatively: 2,5-Diamino-6-(5-phospho-D-ribosylamino)pyrimidin-4(3H)-one + NADPH + H+ <=> 2,5-Diamino-6-(5-phospho-D-ribitylamino)pyrimidin-4(3H)-one + NADP+ (R09376, EC 1.1.1.302). Catalysed by 2,5-diamino-6-(ribosylamino)-4(3H)-pyrimidinone 5'-phosphate reductase: SPSK_03569.
(3) 2,5-Diamino-6-(5-phospho-D-ribitylamino)pyrimidin-4(3H)-one => 5-Amino-6-(5'-phospho-D-ribitylamino)uracil. Reaction R09377. No gene is listed for this step.
(4) 5-Amino-6-(5'-phospho-D-ribitylamino)uracil => 5-Amino-6-(1-D-ribitylamino)uracil. Reaction R07280. No gene is listed for this step.
(5) New starting compound: D-Ribulose 5-phosphate => L-3,4-Dihydroxybutan-2-one 4-phosphate. D-Ribulose 5-phosphate <=> L-3,4-Dihydroxybutan-2-one 4-phosphate + Formate (R07281, EC 4.1.99.12). Catalysed by 3,4-dihydroxy 2-butanone 4-phosphate synthase: SPSK_05491.
(6) 5-Amino-6-(1-D-ribitylamino)uracil + L-3,4-Dihydroxybutan-2-one 4-phosphate => 6,7-Dimethyl-8-(D-ribityl)lumazine. 5-Amino-6-(1-D-ribitylamino)uracil + L-3,4-Dihydroxybutan-2-one 4-phosphate <=> 6,7-Dimethyl-8-(D-ribityl)lumazine + 2 H2O + Orthophosphate (R04457, EC 2.5.1.78). Catalysed by 6,7-dimethyl-8-ribityllumazine synthase: SPSK_07921.
(7) 6,7-Dimethyl-8-(D-ribityl)lumazine => Riboflavin. 2 6,7-Dimethyl-8-(D-ribityl)lumazine <=> Riboflavin + 5-Amino-6-(1-D-ribitylamino)uracil (R00066, EC 2.5.1.9). Catalysed by riboflavin synthase: SPSK_10710.
(8) Riboflavin => FMN. ATP + Riboflavin <=> ADP + FMN (R00549, EC 2.7.1.26). Catalysed by riboflavin kinase: SPSK_10902.
(9) FMN => FAD. ATP + FMN <=> Diphosphate + FAD (R00161, EC 2.7.7.2). Catalysed by FAD synthetase: SPSK_07602.

[De novo pyrimidine biosynthesis, glutamine (+ PRPP) => UMP (module M00051, partly present)]
(1) L-Glutamine => Carbamoyl phosphate. 2 ATP + L-Glutamine + HCO3- + H2O <=> 2 ADP + Orthophosphate + L-Glutamate + Carbamoyl phosphate (R00575, EC 6.3.5.5). Catalysed by carbamoyl-phosphate synthase large subunit: SPSK_05845; carbamoyl-phosphate synthase small subunit: SPSK_01077; carbamoyl-phosphate synthase / aspartate carbamoyltransferase: SPSK_00652.
(2) Carbamoyl phosphate => N-Carbamoyl-L-aspartate. Carbamoyl phosphate + L-Aspartate <=> Orthophosphate + N-Carbamoyl-L-aspartate (R01397, EC 2.1.3.2). Catalysed by carbamoyl-phosphate synthase / aspartate carbamoyltransferase: SPSK_00652.
(3) N-Carbamoyl-L-aspartate => (S)-Dihydroorotate. (S)-Dihydroorotate + H2O <=> N-Carbamoyl-L-aspartate (R01993, EC 3.5.2.3). Catalysed by dihydroorotase: SPSK_01712.
(4) (S)-Dihydroorotate => Orotate. (S)-Dihydroorotate + Fumarate <=> Orotate + Succinate (R01867, EC 1.3.98.1). Catalysed by dihydroorotate dehydrogenase (fumarate): SPSK_01211. Alternatively: (S)-Dihydroorotate + Quinone <=> Orotate + Hydroquinone (R01868, EC 1.3.5.2). Catalysed by dihydroorotate dehydrogenase: SPSK_08999.
(5) Orotate + 5-Phospho-alpha-D-ribose 1-diphosphate => Orotidine 5'-phosphate. Orotidine 5'-phosphate + Diphosphate <=> Orotate + 5-Phospho-alpha-D-ribose 1-diphosphate (R01870, EC 2.4.2.10). Catalysed by orotate phosphoribosyltransferase: SPSK_00591; uridine monophosphate synthetase: SPSK_09252.
(6) Orotidine 5'-phosphate => UMP. Orotidine 5'-phosphate <=> UMP + CO2 (R00965, EC 4.1.1.23). Catalysed by uridine monophosphate synthetase: SPSK_09252.

[Siroheme biosynthesis, glutamyl-tRNA => siroheme (module M00846, partly present)]
(1) L-Glutamyl-tRNA(Glu) => (S)-4-Amino-5-oxopentanoate. Reaction R04109. No gene is listed for this step.
(2) (S)-4-Amino-5-oxopentanoate => 5-Aminolevulinate. Reaction R02272 (SPSK_03305), as in step 3 of module M00121.
(3) 5-Aminolevulinate => Porphobilinogen. Reaction R00036 (SPSK_01192), as in step 2 of module M00868.
(4) Porphobilinogen => Hydroxymethylbilane. Reaction R00084 (SPSK_07740), as in step 3 of module M00868.
(5) Hydroxymethylbilane => Uroporphyrinogen III. Reaction R03165 (SPSK_00565), as in step 4 of module M00868.
(6) Uroporphyrinogen III => Precorrin 2. 2 S-Adenosyl-L-methionine + Uroporphyrinogen III <=> 2 S-Adenosyl-L-homocysteine + Precorrin 2 (R03194, EC 2.1.1.107). Catalysed by uroporphyrin-III C-methyltransferase: SPSK_08942.
(7) Precorrin 2 => Sirohydrochlorin. Precorrin 2 + NAD+ <=> Sirohydrochlorin + NADH + H+ (R03947, EC 1.3.1.76). Catalysed by precorrin-2 dehydrogenase / sirohydrochlorin ferrochelatase: SPSK_09667.
(8) Sirohydrochlorin => Siroheme. Siroheme + 2 H+ <=> Fe2+ + Sirohydrochlorin (R02864, EC 4.99.1.4). Catalysed by precorrin-2 dehydrogenase / sirohydrochlorin ferrochelatase: SPSK_09667.

[Heme biosynthesis, bacteria, glutamyl-tRNA => coproporphyrin III => heme (module M00926, partly present)]
(1) L-Glutamyl-tRNA(Glu) => (S)-4-Amino-5-oxopentanoate. Reaction R04109. No gene is listed for this step.
(2) (S)-4-Amino-5-oxopentanoate => 5-Aminolevulinate. Reaction R02272 (SPSK_03305), as in step 3 of module M00121.
(3) 5-Aminolevulinate => Porphobilinogen. Reaction R00036 (SPSK_01192), as in step 2 of module M00868.
(4) Porphobilinogen => Hydroxymethylbilane. Reaction R00084 (SPSK_07740), as in step 3 of module M00868.
(5) Hydroxymethylbilane => Uroporphyrinogen III. Reaction R03165 (SPSK_00565), as in step 4 of module M00868.
(6) Uroporphyrinogen III => Coproporphyrinogen III. Reaction R03197 (SPSK_06300), as in step 5 of module M00868.
(7) Coproporphyrinogen III => Coproporphyrin III. Coproporphyrinogen III + 3 Oxygen <=> Coproporphyrin III + 3 Hydrogen peroxide (R04178, EC 1.3.3.15). Catalysed by protoporphyrinogen/coproporphyrinogen III oxidase: SPSK_08568.
(8) Coproporphyrin III => Fe-coproporphyrin III. Fe-coproporphyrin III + 2 H+ <=> Coproporphyrin III + Fe2+ (R11329, EC 4.99.1.9). Catalysed by protoporphyrin/coproporphyrin ferrochelatase: SPSK_09212.
(9) Fe-coproporphyrin III => Heme. Reaction R11522. No gene is listed for this step.

[NAD biosynthesis, tryptophan => quinolinate => NAD (module M00912, partly present)]
(1) L-Tryptophan => L-Formylkynurenine. L-Tryptophan + Oxygen <=> L-Formylkynurenine (R00678, EC 1.13.11.52). Catalysed by indoleamine 2,3-dioxygenase: SPSK_03376, SPSK_05234, SPSK_09104.
(2) L-Formylkynurenine => L-Kynurenine. Reaction R01959. No gene is listed for this step.
(3) L-Kynurenine => 3-Hydroxy-L-kynurenine. L-Kynurenine + Oxygen + NADPH + H+ <=> 3-Hydroxy-L-kynurenine + NADP+ + H2O (R01960, EC 1.14.13.9). Catalysed by kynurenine 3-monooxygenase: SPSK_06149.
(4) 3-Hydroxy-L-kynurenine => 3-Hydroxyanthranilate. 3-Hydroxy-L-kynurenine + H2O <=> 3-Hydroxyanthranilate + L-Alanine (R02668, EC 3.7.1.3). Catalysed by kynureninase: SPSK_03144, SPSK_06212.
(5) 3-Hydroxyanthranilate => 2-Amino-3-carboxymuconate semialdehyde. 3-Hydroxyanthranilate + Oxygen <=> 2-Amino-3-carboxymuconate semialdehyde (R02665, EC 1.13.11.6). Catalysed by 3-hydroxyanthranilate 3,4-dioxygenase: SPSK_09759.
(6) 2-Amino-3-carboxymuconate semialdehyde => Quinolinate. Quinolinate + H2O <=> 2-Amino-3-carboxymuconate semialdehyde (R04293). Non-enzymatic.
(7) Quinolinate => Nicotinate D-ribonucleotide. Nicotinate D-ribonucleotide + Diphosphate + CO2 <=> Quinolinate + 5-Phospho-alpha-D-ribose 1-diphosphate (R03348, EC 2.4.2.19). Catalysed by nicotinate-nucleotide pyrophosphorylase (carboxylating): SPSK_09562.
(8) Nicotinate D-ribonucleotide => Deamino-NAD+. ATP + Nicotinate D-ribonucleotide <=> Diphosphate + Deamino-NAD+ (R03005, EC 2.7.7.1, 2.7.7.18). Catalysed by nicotinamide mononucleotide adenylyltransferase: SPSK_01934.
(9) Deamino-NAD+ => NAD+. ATP + Deamino-NAD+ + L-Glutamine + H2O <=> AMP + Diphosphate + NAD+ + L-Glutamate (R00257, EC 6.3.5.1). Catalysed by NAD+ synthase (glutamine-hydrolysing): SPSK_04904.

[Thiamine biosynthesis, pyridoxal-5P => TMP/thiamine/TPP (module M00898, partly present)]
(1) Glycine + NAD+ => ADP-5-ethyl-4-methylthiazole-2-carboxylate. NAD+ + Glycine + [Protein]-L-cysteine <=> ADP-5-ethyl-4-methylthiazole-2-carboxylate + Nicotinamide + [Protein]-dehydroalanine + 3 H2O (R10685, EC 2.4.2.60). Catalysed by cysteine-dependent adenosine diphosphate thiazole synthase: SPSK_07738.
(2) ADP-5-ethyl-4-methylthiazole-2-carboxylate => 2-(2-Carboxy-4-methylthiazol-5-yl)ethyl phosphate. Reaction R10711. No gene is listed for this step.
(3) New starting compound: Pyridoxal phosphate => 4-Amino-2-methyl-5-(phosphooxymethyl)pyrimidine. Reaction R10686. No gene is listed for this step.
(4) 4-Amino-2-methyl-5-(phosphooxymethyl)pyrimidine => 4-Amino-5-hydroxymethyl-2-methylpyrimidine diphosphate. ATP + 4-Amino-2-methyl-5-(phosphooxymethyl)pyrimidine <=> ADP + 4-Amino-5-hydroxymethyl-2-methylpyrimidine diphosphate (R04509, EC 2.7.4.7). Catalysed by hydroxymethylpyrimidine/phosphomethylpyrimidine kinase / thiaminase: SPSK_10761.
(5) 4-Amino-5-hydroxymethyl-2-methylpyrimidine diphosphate + 2-(2-Carboxy-4-methylthiazol-5-yl)ethyl phosphate => Thiamin monophosphate. 4-Amino-5-hydroxymethyl-2-methylpyrimidine diphosphate + 2-(2-Carboxy-4-methylthiazol-5-yl)ethyl phosphate <=> Thiamin monophosphate + Diphosphate + CO2 (R10712, EC 2.5.1.3). Catalysed by thiamine-phosphate diphosphorylase / hydroxyethylthiazole kinase: SPSK_02391.
(6) Thiamin monophosphate => Thiamine. Thiamin monophosphate + H2O <=> Thiamine + Orthophosphate (R02135, EC 3.1.3.1). Catalysed by alkaline phosphatase: SPSK_07246.
(7) Thiamine => Thiamin diphosphate. ATP + Thiamine <=> AMP + Thiamin diphosphate (R00619, EC 2.7.6.2). Catalysed by thiamine pyrophosphokinase: SPSK_07733.

[Ascorbate biosynthesis, animals, glucose-1P => ascorbate (module M00129, partly present)]
(1) D-Glucose 1-phosphate => UDP-glucose. UTP + D-Glucose 1-phosphate <=> Diphosphate + UDP-glucose (R00289, EC 2.7.7.9). Catalysed by UTP--glucose-1-phosphate uridylyltransferase: SPSK_06278.
(2) UDP-glucose => UDP-glucuronate. UDP-glucose + H2O + 2 NAD+ <=> UDP-glucuronate + 2 NADH + 2 H+ (R00286, EC 1.1.1.22). Catalysed by UDPglucose 6-dehydrogenase: SPSK_07161.
(3) UDP-glucuronate => beta-D-Glucuronoside. Reaction R01383. No gene is listed for this step.
(4) beta-D-Glucuronoside => D-Glucuronate. Reaction R01478. No gene is listed for this step.
(5) D-Glucuronate => L-Gulonate. L-Gulonate + NADP+ <=> D-Glucuronate + NADPH + H+ (R01481, EC 1.1.1.2). Catalysed by alcohol dehydrogenase (NADP+): SPSK_00826, SPSK_01207, SPSK_03352, SPSK_06382, SPSK_06513.
(6) L-Gulonate => L-Gulono-1,4-lactone. L-Gulono-1,4-lactone + H2O <=> L-Gulonate (R02933, EC 3.1.1.17). Catalysed by gluconolactonase: SPSK_05251, SPSK_07487, SPSK_07725.
(7) L-Gulono-1,4-lactone => Ascorbate. Reaction R03184 then R00647 or R10053. No gene is listed for this step.

[Pantothenate biosynthesis, valine/L-aspartate => pantothenate (module M00119, partly present)]
(1) L-Valine <=> 3-Methyl-2-oxobutanoic acid. L-Valine + 2-Oxoglutarate <=> 3-Methyl-2-oxobutanoic acid + L-Glutamate (R01214, EC 2.6.1.42). Catalysed by branched-chain amino acid aminotransferase: SPSK_03401, SPSK_09318, SPSK_09410.
(2) 3-Methyl-2-oxobutanoic acid => 2-Dehydropantoate. 5,10-Methylenetetrahydrofolate + 3-Methyl-2-oxobutanoic acid + H2O <=> Tetrahydrofolate + 2-Dehydropantoate (R01226, EC 2.1.2.11). Catalysed by 3-methyl-2-oxobutanoate hydroxymethyltransferase: SPSK_01197.
(3) 2-Dehydropantoate => (R)-Pantoate. (R)-Pantoate + NADP+ <=> 2-Dehydropantoate + NADPH + H+ (R02472, EC 1.1.1.169). Catalysed by 2-dehydropantoate 2-reductase: SPSK_02519.
(4) New starting compound: L-Aspartate => beta-Alanine. Reaction R00489. No gene is listed for this step.
(5) (R)-Pantoate + beta-Alanine => Pantothenate. ATP + (R)-Pantoate + beta-Alanine <=> AMP + Diphosphate + Pantothenate (R02473, EC 6.3.2.1). Catalysed by pantoate--beta-alanine ligase: SPSK_07543.

[Coenzyme A biosynthesis, pantothenate => CoA (module M00120, partly present)]
(1) Pantothenate => D-4'-Phosphopantothenate. ATP + Pantothenate <=> ADP + D-4'-Phosphopantothenate (R03018, EC 2.7.1.33). Catalysed by type II pantothenate kinase: SPSK_06125.
(2) D-4'-Phosphopantothenate => (R)-4'-Phosphopantothenoyl-L-cysteine. ATP + D-4'-Phosphopantothenate + L-Cysteine <=> AMP + Diphosphate + (R)-4'-Phosphopantothenoyl-L-cysteine (R04230, EC 6.3.2.51). Catalysed by phosphopantothenate---cysteine ligase (ATP): SPSK_03373.
(3) (R)-4'-Phosphopantothenoyl-L-cysteine => Pantetheine 4'-phosphate. (R)-4'-Phosphopantothenoyl-L-cysteine <=> Pantetheine 4'-phosphate + CO2 (R03269, EC 4.1.1.36). Catalysed by phosphopantothenoylcysteine decarboxylase: SPSK_07862.
(4) Pantetheine 4'-phosphate => Dephospho-CoA. Reaction R03035. No gene is listed for this step.
(5) Dephospho-CoA => CoA. ATP + Dephospho-CoA <=> ADP + CoA (R00130, EC 2.7.1.24). Catalysed by dephospho-CoA kinase: SPSK_04504.

[Molybdenum cofactor biosynthesis, GTP => molybdenum cofactor (module M00880, partly present)]
(1) GTP => (8S)-3',8-Cyclo-7,8-dihydroguanosine 5'-triphosphate. GTP + S-Adenosyl-L-methionine + Reduced acceptor <=> (8S)-3',8-Cyclo-7,8-dihydroguanosine 5'-triphosphate + 5'-Deoxyadenosine + L-Methionine + Acceptor (R09394, EC 4.1.99.22). Catalysed by GTP 3',8-cyclase: SPSK_04275.
(2) (8S)-3',8-Cyclo-7,8-dihydroguanosine 5'-triphosphate => Precursor Z. Reaction R11372. No gene is listed for this step.
(3) Precursor Z => Molybdopterin. Precursor Z + 2 Thiocarboxy-[sulfur-carrier protein] <=> Molybdopterin + 2 Sulfur-carrier protein (R09395, EC 2.8.1.12). Catalysed by molybdopterin synthase catalytic subunit: SPSK_03633.
(4) Molybdopterin => Adenylated molybdopterin. ATP + Molybdopterin <=> Diphosphate + Adenylated molybdopterin (R09726, EC 2.7.7.75). Catalysed by gephyrin: SPSK_01045.
(5) Adenylated molybdopterin => Molybdoenzyme molybdenum cofactor. Adenylated molybdopterin + Molybdate <=> Molybdoenzyme molybdenum cofactor + AMP + H2O (R09735, EC 2.10.1.1). Catalysed by gephyrin: SPSK_01045.

[Further reactions]
Malonyl-[acp] methyl ester => 3-Ketoglutaryl-[acp] methyl ester. Malonyl-[acp] methyl ester + Malonyl-[acyl-carrier protein] <=> 3-Ketoglutaryl-[acp] methyl ester + CO2 + Acyl-carrier protein (R10115, EC 2.3.1.179). Catalysed by 3-oxoacyl-[acyl-carrier-protein] synthase II: SPSK_07150.
3-Ketoglutaryl-[acp] methyl ester => 3-Hydroxyglutaryl-[acp] methyl ester. 3-Ketoglutaryl-[acp] methyl ester + NADPH + H+ <=> 3-Hydroxyglutaryl-[acp] methyl ester + NADP+ (R10116, EC 1.1.1.100). Catalysed by 3-oxoacyl-[acyl-carrier protein] reductase: SPSK_00871, SPSK_02700.
Glutaryl-[acp] methyl ester => 3-Ketopimeloyl-[acp] methyl ester. Glutaryl-[acp] methyl ester + Malonyl-[acyl-carrier protein] <=> 3-Ketopimeloyl-[acp] methyl ester + CO2 + Acyl-carrier protein (R10119, EC 2.3.1.179). Catalysed by 3-oxoacyl-[acyl-carrier-protein] synthase II: SPSK_07150.
3-Ketopimeloyl-[acp] methyl ester => 3-Hydroxypimeloyl-[acp] methyl ester. 3-Ketopimeloyl-[acp] methyl ester + NADPH + H+ <=> 3-Hydroxypimeloyl-[acp] methyl ester + NADP+ (R10120, EC 1.1.1.100). Catalysed by 3-oxoacyl-[acyl-carrier protein] reductase: SPSK_00871, SPSK_02700.
5-Methoxy-2-methyl-3-(all-trans-polyprenyl)benzene-1,4-diol => 3-Demethylubiquinol. 5-Methoxy-2-methyl-3-(all-trans-polyprenyl)benzene-1,4-diol + Reduced acceptor + Oxygen <=> 3-Demethylubiquinol + Acceptor + H2O (R12067, EC 1.14.99.60). Catalysed by 3-demethoxyubiquinol 3-hydroxylase: SPSK_09652.
D-Fructose 6-phosphate => D-Mannose 6-phosphate. D-Mannose 6-phosphate <=> D-Fructose 6-phosphate (R00772, EC 5.3.1.8). Catalysed by mannose-6-phosphate isomerase: SPSK_09236.
D-Mannose 6-phosphate <=> D-Mannose 1-phosphate (R01818, EC 5.4.2.8). Catalysed by phosphomannomutase: SPSK_06519.
D-Mannose 1-phosphate => GDP-mannose. GTP + D-Mannose 1-phosphate <=> Diphosphate + GDP-mannose (R00885, EC 2.7.7.13). Catalysed by mannose-1-phosphate guanylyltransferase: SPSK_05236, SPSK_06231.
6-(Hydroxymethyl)-7,8-dihydropterin => Dihydropteroate. 6-(Hydroxymethyl)-7,8-dihydropterin + 4-Aminobenzoate <=> Dihydropteroate + H2O (R03066, EC 2.5.1.15). Catalysed by 2-amino-4-hydroxy-6-hydroxymethyldihydropteridine diphosphokinase / dihydropteroate synthase: SPSK_00484.
6-Hydroxymethyl-7,8-dihydropterin diphosphate => Dihydropteroate. 6-Hydroxymethyl-7,8-dihydropterin diphosphate + 4-Aminobenzoate <=> Diphosphate + Dihydropteroate (R03067, EC 2.5.1.15). Catalysed by 2-amino-4-hydroxy-6-hydroxymethyldihydropteridine diphosphokinase / dihydropteroate synthase: SPSK_00484.
Dihydropteroate => Dihydrofolate. ATP + Dihydropteroate + L-Glutamate <=> ADP + Orthophosphate + Dihydrofolate (R02237, EC 6.3.2.12, 6.3.2.17). Catalysed by folylpolyglutamate synthase: SPSK_01059, SPSK_01120; dihydrofolate synthase: SPSK_04269.
Dihydrofolate <=> Tetrahydrofolate. Tetrahydrofolate + NAD+ <=> Dihydrofolate + NADH + H+ (R00936, EC 1.5.1.3). Catalysed by dihydrofolate reductase: SPSK_07926.
Dihydrofolate <=> Tetrahydrofolate. Tetrahydrofolate + NADP+ <=> Dihydrofolate + NADPH + H+ (R00939, EC 1.5.1.3). Catalysed by dihydrofolate reductase: SPSK_07926.
2-Oxo-3-hydroxy-4-phosphobutanoate <=> O-Phospho-4-hydroxy-L-threonine. O-Phospho-4-hydroxy-L-threonine + 2-Oxoglutarate <=> 2-Oxo-3-hydroxy-4-phosphobutanoate + L-Glutamate (R05085, EC 2.6.1.52). Catalysed by phosphoserine aminotransferase: SPSK_02512.
Pyridoxine phosphate => Pyridoxal phosphate. Pyridoxine phosphate + Oxygen <=> Hydrogen peroxide + Pyridoxal phosphate (R00278, EC 1.4.3.5). Catalysed by pyridoxamine 5'-phosphate oxidase: SPSK_00831, SPSK_01886.
3-Aminopropanal => beta-Alanine. 3-Aminopropanal + NAD+ + H2O <=> beta-Alanine + NADH + H+ (R00904, EC 1.2.1.3). Catalysed by aldehyde dehydrogenase (NAD+): SPSK_00262, SPSK_00777, SPSK_05230, SPSK_06251, SPSK_07521.
8-Amino-7-(carboxyamino)nonanoate => Dethiobiotin. 8-Amino-7-(carboxyamino)nonanoate + ATP <=> Dethiobiotin + ADP + Orthophosphate (R12934, EC 6.3.3.3). Catalysed by bifunctional dethiobiotin synthetase / spermidine---8-amino-7-oxononanoate transaminase: SPSK_03105.
[Lipoyl-carrier protein E2]-N6-octanoyl-L-lysine => Enzyme N6-(dihydrolipoyl)lysine. [Lipoyl-carrier protein E2]-N6-octanoyl-L-lysine + [Fe-S] cluster scaffold protein carrying a [4Fe-4S]2+ cluster + 2 S-Adenosyl-L-methionine + 2 Reduced [2Fe-2S] ferredoxin + 8 H+ <=> Enzyme N6-(dihydrolipoyl)lysine + [Fe-S] cluster scaffold protein + 2 Hydrogen sulfide + 4 Fe2+ + 2 L-Methionine + 2 5'-Deoxyadenosine + 2 Oxidized [2Fe-2S] ferredoxin (R12423, EC 2.8.1.8). Catalysed by lipoyl synthase: SPSK_09284.
D-Ribose 5-phosphate + D-Glyceraldehyde 3-phosphate + L-Glutamine => Pyridoxal phosphate. D-Ribose 5-phosphate + D-Glyceraldehyde 3-phosphate + L-Glutamine <=> Pyridoxal phosphate + L-Glutamate + 3 H2O + Orthophosphate (R10089, EC 4.3.3.6). Catalysed by pyridoxal 5'-phosphate synthase pdxS subunit: SPSK_03480.
7,8-Dihydroneopterin 3'-triphosphate => 7,8-Dihydroneopterin. 7,8-Dihydroneopterin 3'-triphosphate + 3 H2O <=> 7,8-Dihydroneopterin + 3 Orthophosphate (R04620, EC 3.1.3.1). Catalysed by alkaline phosphatase: SPSK_07246; alkaline phosphatase D: SPSK_02334.
Chorismate => 4-Amino-4-deoxychorismate. Chorismate + L-Glutamine <=> 4-Amino-4-deoxychorismate + L-Glutamate (R01716, EC 2.6.1.85). Catalysed by para-aminobenzoate synthetase: SPSK_02216.
4-Amino-4-deoxychorismate => 4-Aminobenzoate. 4-Amino-4-deoxychorismate <=> 4-Aminobenzoate + Pyruvate (R05553, EC 4.1.3.38). Catalysed by 4-amino-4-deoxychorismate lyase: SPSK_09614, SPSK_09707.
Phylloquinone => Phylloquinol. Phylloquinone + NADH + H+ <=> Phylloquinol + NAD+ (R03816, EC 1.6.5.2). Catalysed by NAD(P)H dehydrogenase (quinone): SPSK_09732.
Heme => Heme O. Heme + H2O + trans,trans-Farnesyl diphosphate <=> Heme O + Diphosphate (R07411, EC 2.5.1.141). Catalysed by heme o synthase: SPSK_08974.
Heme O => Heme A. Heme O + H2O + 2 Acceptor <=> Heme A + 2 Reduced acceptor (R07412, EC 1.17.99.9). Catalysed by heme a synthase: SPSK_01113.
GTP => 7,8-Dihydroneopterin 3'-triphosphate. GTP + H2O <=> 7,8-Dihydroneopterin 3'-triphosphate + Formate (R00424, EC 3.5.4.16). Catalysed by GTP cyclohydrolase IA: SPSK_07760.
4-Methyl-5-(2-phosphooxyethyl)thiazole + 4-Amino-5-hydroxymethyl-2-methylpyrimidine diphosphate => Thiamin monophosphate. 4-Amino-5-hydroxymethyl-2-methylpyrimidine diphosphate + 4-Methyl-5-(2-phosphooxyethyl)thiazole <=> Diphosphate + Thiamin monophosphate (R03223, EC 2.5.1.3). Catalysed by thiamine-phosphate diphosphorylase / hydroxyethylthiazole kinase: SPSK_02391.
Menaquinone => Menaquinol. Menaquinone + H+ + NADH <=> Menaquinol + NAD+ (R02964, EC 1.6.5.2). Catalysed by NAD(P)H dehydrogenase (quinone): SPSK_09732.
NAD+ => NADP+. ATP + NAD+ <=> ADP + NADP+ (R00104, EC 2.7.1.23). Catalysed by NAD+ kinase: SPSK_05080, SPSK_10997.
Dihydrofolate <=> Folate. Dihydrofolate + NAD+ <=> Folate + NADH + H+ (R02235, EC 1.5.1.3). Catalysed by dihydrofolate reductase: SPSK_07926.
Folate => Tetrahydrofolate. Tetrahydrofolate + 2 NAD+ <=> Folate + 2 NADH + 2 H+ (R00937, EC 1.5.1.3). Catalysed by dihydrofolate reductase: SPSK_07926.
Tetrahydrofolate <=> THF-L-glutamate. ATP + Tetrahydrofolate + L-Glutamate <=> ADP + Orthophosphate + THF-L-glutamate (R00942, EC 6.3.2.17). Catalysed by folylpolyglutamate synthase: SPSK_01059, SPSK_01120.
Folate => Tetrahydrofolate. Tetrahydrofolate + 2 NADP+ <=> Folate + 2 NADPH + 2 H+ (R00940, EC 1.5.1.3). Catalysed by dihydrofolate reductase: SPSK_07926.
Dihydrofolate <=> Folate. Dihydrofolate + NADP+ <=> Folate + NADPH + H+ (R02236, EC 1.5.1.3). Catalysed by dihydrofolate reductase: SPSK_07926.
Thiamine => 5-(2-Hydroxyethyl)-4-methylthiazole + 4-Amino-5-hydroxymethyl-2-methylpyrimidine. Thiamine + H2O <=> 4-Amino-5-hydroxymethyl-2-methylpyrimidine + 5-(2-Hydroxyethyl)-4-methylthiazole + H+ (R02133, EC 3.5.99.2). Catalysed by hydroxymethylpyrimidine/phosphomethylpyrimidine kinase / thiaminase: SPSK_10761.
4-Amino-5-hydroxymethyl-2-methylpyrimidine => 4-Amino-2-methyl-5-(phosphooxymethyl)pyrimidine. ATP + 4-Amino-5-hydroxymethyl-2-methylpyrimidine <=> ADP + 4-Amino-2-methyl-5-(phosphooxymethyl)pyrimidine (R03471, EC 2.7.1.49). Catalysed by hydroxymethylpyrimidine/phosphomethylpyrimidine kinase / thiaminase: SPSK_10761.
5-(2-Hydroxyethyl)-4-methylthiazole => 4-Methyl-5-(2-phosphooxyethyl)thiazole. ATP + 5-(2-Hydroxyethyl)-4-methylthiazole <=> ADP + 4-Methyl-5-(2-phosphooxyethyl)thiazole (R04448, EC 2.7.1.50). Catalysed by thiamine-phosphate diphosphorylase / hydroxyethylthiazole kinase: SPSK_02391.
Enzyme N6-(dihydrolipoyl)lysine <=> Enzyme N6-(lipoyl)lysine. Enzyme N6-(dihydrolipoyl)lysine + NAD+ <=> Enzyme N6-(lipoyl)lysine + NADH + H+ (R07618, EC 1.8.1.4). Catalysed by dihydrolipoyl dehydrogenase: SPSK_00489.
Pyridoxal <=> Pyridoxal phosphate. ATP + Pyridoxal <=> ADP + Pyridoxal phosphate (R00174, EC 2.7.1.35). Catalysed by pyridoxine kinase: SPSK_09207.
L-Methionine => S-Adenosyl-L-methionine. Orthophosphate + Diphosphate + S-Adenosyl-L-methionine <=> ATP + L-Methionine + H2O (R00177, EC 2.5.1.6). Catalysed by S-adenosylmethionine synthetase: SPSK_00795.
Nicotinate => Nicotinate D-ribonucleotide. Nicotinate D-ribonucleotide + Diphosphate + ADP + Orthophosphate <=> Nicotinate + 5-Phospho-alpha-D-ribose 1-diphosphate + ATP + H2O + H+ (R01724, EC 6.3.4.21). Catalysed by nicotinate phosphoribosyltransferase: SPSK_05244.
Pyridoxine <=> Pyridoxine phosphate. ATP + Pyridoxine <=> ADP + Pyridoxine phosphate (R01909, EC 2.7.1.35). Catalysed by pyridoxine kinase: SPSK_09207.
3-(4-Hydroxyphenyl)pyruvate => Homogentisate. 3-(4-Hydroxyphenyl)pyruvate + Oxygen <=> Homogentisate + CO2 (R02521, EC 1.13.11.27). Catalysed by 4-hydroxyphenylpyruvate dioxygenase: SPSK_01720, SPSK_06441.
L-Cysteine => [Enzyme]-S-sulfanylcysteine. [Enzyme]-cysteine + L-Cysteine <=> [Enzyme]-S-sulfanylcysteine + L-Alanine (R07460, EC 2.8.1.7). Catalysed by cysteine desulfurase: SPSK_05109.
7,8-Dihydrobiopterin => Tetrahydrobiopterin. Tetrahydrobiopterin + NADP+ <=> 7,8-Dihydrobiopterin + NADPH + H+ (R11765, EC 1.5.1.3). Catalysed by dihydrofolate reductase: SPSK_07926.
THF-polyglutamate <=> THF-polyglutamate. ATP + THF-polyglutamate(n) + L-Glutamate <=> ADP + Orthophosphate + THF-polyglutamate(n+1) (R04241, EC 6.3.2.17). Catalysed by folylpolyglutamate synthase: SPSK_01059, SPSK_01120.

[Modules complete in this genome]
Ubiquinone biosynthesis, eukaryotes, 4-hydroxybenzoate + polyprenyl-PP => ubiquinone (M00128)
Adenine ribonucleotide biosynthesis, IMP => ADP,ATP (M00049)
Pyrimidine ribonucleotide biosynthesis, UMP => UDP/UTP,CDP/CTP (M00052)
C1-unit interconversion, eukaryotes (M00141)
Glutathione biosynthesis, glutamate => glutathione (M00118)
Biotin biosynthesis, pimeloyl-ACP/CoA => biotin (M00123)
Heme biosynthesis, animals and fungi, glycine => heme (M00868)
Lipoic acid biosynthesis, eukaryotes, octanoyl-ACP => dihydrolipoyl-H (M00882)
